GCF_902652195.1 (pascalaldo/bigg_models_data): Oxidative Phosphorylation
Organism: an organism or community that the file does not name
7 reactions and 17 genes.
The model file names no subsystems; reactions are grouped by the subsystem or pathway that their identifiers have in BiGG, VMH, KEGG or MetaCyc, so a group may be only a fragment of its pathway.

1. ATP synthase (four protons for one ATP) (periplasm) (ATPS4rpp), EC 3.6.3.14
   ADP [cytosol] + 4 H+ [periplasm] + Phosphate [cytosol] ⇌ ATP [cytosol] + H2O [cytosol] + 3 H+ [cytosol]
   Genes: CLOINNGCF_902652195_10970 or (CLOINNGCF_902652195_10970 and CLOINNGCF_902652195_10975)

2. Calcium transport via ABC system (CA2abc), EC 3.6.3.8
   ATP [cytosol] + Calcium [extracellular space] + H2O [cytosol] → ADP [cytosol] + Calcium [cytosol] + H+ [cytosol] + Phosphate [cytosol]
   Genes: CLOINNGCF_902652195_07965 or CLOINNGCF_902652195_18270

3. Nitrite Reductase (NADH) (NTRIR2x), EC 1.7.1.15, 1.7.1.4
   5 H+ + 3 NADH + Nitrite → 2 H2O + 3 NAD+ + Ammonium  (cytosol)
   Genes: CLOINNGCF_902652195_11695 or CLOINNGCF_902652195_12795

4. Quinol monooxygenase (Ubiquinol-8) (QMO2)
   2 O2 + Ubiquinol-8 → 2 H+ + 2 Superoxide anion + Ubiquinone-8  (cytosol)

5. Thioredoxin reductase (NADPH) (TRDR), EC 1.6.4.5, 1.8.1.9
   H+ + NADPH + Oxidized thioredoxin → NADP+ + Reduced thioredoxin  (cytosol)
   Genes: CLOINNGCF_902652195_00575 or CLOINNGCF_902652195_00580 or CLOINNGCF_902652195_03475 or CLOINNGCF_902652195_07550 or CLOINNGCF_902652195_12210 or CLOINNGCF_902652195_14015 or CLOINNGCF_902652195_17425 or CLOINNGCF_902652195_17430 or CLOINNGCF_902652195_18085

6. Cytochrome oxidase bd (menaquinol-8: 2 protons) (periplasm) (CYTBD2pp)
   2 H+ [cytosol] + Menaquinol 8 [cytosol] + 0.5 O2 [cytosol] → H2O [cytosol] + 2 H+ [periplasm] + Menaquinone 8 [cytosol]
   Genes: CLOINNGCF_902652195_11235

7. NADPH Quinone Reductase (Menaquinone-8) (NADPHQR3)
   H+ + Menaquinone 8 + NADPH → Menaquinol 8 + NADP+  (cytosol)
   Genes: CLOINNGCF_902652195_14400